Path2Models BMID000000140545: Fructose and mannose metabolism
Organism: Haloferax volcanii (strain ATCC 29605 / DSM 3757 / JCM 8879 / NBRC 14742 / NCIMB 2012 / VKM B-1768 / DS2)
15 reactions and 26 genes.
The model assigns no subsystems; reactions are grouped by the KEGG pathway of their KEGG reaction, so a group may be only a fragment of its pathway. Arrows are two-way because the pipeline did not curate directions.

1. D-fructose-1,6-bisphosphate D-glyceraldehyde-3-phosphate-lyase (glycerone-phosphate-forming), EC 4.1.2.13
   D-fructofuranose 1,6-bisphosphate(4-) ⇌ D-glyceraldehyde 3-phosphate + glycerone phosphate  (intracellular)
   Genes: HVO_RS08490 or fba or HVO_RS14820 or MetaCyc_GCOK_1498_MONOMER
   KEGG R01068, R01070

2. D-glyceraldehyde-3-phosphate aldose-ketose-isomerase, EC 5.3.1.1
   glycerone phosphate ⇌ D-glyceraldehyde 3-phosphate  (intracellular)
   Genes: tpiA or HVO_RS14815 or MetaCyc_GCOK_1305_MONOMER or MetaCyc_GCOK_2106_MONOMER
   KEGG R01015

3. D-Fructose 1-phosphate D-glyceraldehyde-3-phosphate-lyase, EC 4.1.2.13
   D-glyceraldehyde + glycerone phosphate ⇌ D-fructofuranose 1-phosphate(2-)  (intracellular)
   Genes: HVO_RS08490 or fba or HVO_RS14820 or MetaCyc_GCOK_1498_MONOMER
   KEGG R02568

4. Protein-N(pai)-phosphohistidine:sugar N(pai)-phosphotransferase, EC 2.7.1.69
   2 H(+) + Protein histidine + D-fructofuranose 1-phosphate(2-) ⇌ beta-D-fructofuranose + Protein N(pi)-phospho-L-histidine  (intracellular)
   Genes: ptfB or ptfA or ptfC
   KEGG R03232

5. ATP:D-fructose 1-phosphotransferase, EC 2.7.1.3
   H(+) + ADP + D-fructofuranose 1-phosphate(2-) ⇌ beta-D-fructofuranose + ATP  (intracellular)
   Genes: ptfB or ptfA or ptfC
   KEGG R00866

6. ATP:D-fructose-1-phosphate 6-phosphotransferase, EC 2.7.1.56
   H(+) + D-fructofuranose 1,6-bisphosphate(4-) + ADP ⇌ ATP + D-fructofuranose 1-phosphate(2-)  (intracellular)
   Genes: pfkB or MetaCyc_GCOK_1504_MONOMER
   KEGG R02071

7. L-Fuculose-1-phosphate lactaldehyde-lyase, EC 4.1.2.17
   (S)-lactaldehyde + glycerone phosphate ⇌ L-fuculose 1-phosphate(2-)  (intracellular)
   Genes: HVO_RS19875 or MetaCyc_GCOK_3290_MONOMER
   KEGG R02262

8. D-Fructose-1,6-bisphosphate 1-phosphohydrolase, EC 3.1.3.11
   H2O + D-fructofuranose 1,6-bisphosphate(4-) ⇌ beta-D-fructofuranose 6-phosphate(2-) + phosphate  (intracellular)
   Genes: HVO_RS11680 or MetaCyc_GCOK_1450_MONOMER or MetaCyc_GCOK_2132_MONOMER or MetaCyc_GCOK_2863_MONOMER
   KEGG R00762, R04780

9. ATP:D-fructose-6-phosphate 1-phosphotransferase, EC 2.7.1.11
   H(+) + D-fructofuranose 1,6-bisphosphate(4-) + ADP ⇌ ATP + beta-D-fructofuranose 6-phosphate(2-)  (intracellular)
   Genes: HVO_RS11680 or MetaCyc_GCOK_1504_MONOMER
   KEGG R00756, R04779

10. diphosphate:D-fructose-6-phosphate 1-phosphotransferase, EC 2.7.1.90
   H(+) + D-fructofuranose 1,6-bisphosphate(4-) + phosphate ⇌ diphosphate(3-) + beta-D-fructofuranose 6-phosphate(2-)  (intracellular)
   Genes: HVO_RS11680
   KEGG R00764, R02073

11. D-mannose-6-phosphate aldose-ketose-isomerase, EC 5.3.1.8
   beta-D-fructofuranose 6-phosphate(2-) ⇌ D-mannopyranose 6-phosphate(2-)  (intracellular)
   Genes: MetaCyc_GCOK_300_MONOMER
   KEGG R00772, R01819

12. D-mannose 6-phosphate 1,6-phosphomutase, EC 5.4.2.8
   alpha-D-mannose 1-phosphate(2-) ⇌ D-mannopyranose 6-phosphate(2-)  (intracellular)
   Genes: glmM or MetaCyc_GCOK_3622_MONOMER or MetaCyc_GCOK_203_MONOMER or MetaCyc_GCOK_1406_MONOMER or MetaCyc_GCOK_2995_MONOMER
   KEGG R01818

13. GTP:alpha-D-mannose-1-phosphate guanylyltransferase, EC 2.7.7.13
   H(+) + GTP + alpha-D-mannose 1-phosphate(2-) ⇌ diphosphate(3-) + GDP-alpha-D-mannose  (intracellular)
   Genes: HVO_RS06120
   KEGG R00885

14. GDP:D-mannose-1-phosphate guanylyltransferase, EC 2.7.7.22
   H(+) + GDP-alpha-D-mannose + phosphate ⇌ H(+) + GDP(2-) + alpha-D-mannose 1-phosphate(2-)  (intracellular)
   Genes: HVO_RS06120 or MetaCyc_GCOK_300_MONOMER
   KEGG R00883

15. R02438
   L-rhamnofuranose ⇌ L-rhamnopyranose  (intracellular)
   KEGG R02438